One subsystem of SRR9274708.asm1 (Gibbons-Lab/2021_microbiome_course_data), a genome-scale metabolic model of an organism or community that the file does not name: 6 reactions and 4 genes.
The model file names no subsystems; reactions are grouped by the subsystem or pathway that their identifiers have in BiGG, VMH, KEGG or MetaCyc, so a group may be only a fragment of its pathway.

reaction | equation | compartment | EC | gene rule | PMID
Beta-ureidopropionase | N-Carbamoyl-beta-alanine + H2O + 2 H+ => Beta-Alanine + CO2 + Ammonium | cytosol | 3.5.1.6 | k141_53_23 | -
DCTP deaminase | CTP + H2O + H+ => Ammonium + UTP | cytosol | 3.5.4.13 | k141_11_14 | -
RNTR4_2 | Reduced FMN + UTP => DUTP + FMN C17H19N4O9P + H2O | cytosol | - | k141_47_31 | -
DUTP:cytidine 5'-phosphotransferase | Cytidine + DUTP <=> CMP + DUDP + H+ | cytosol | 2.7.1.48 | - | -
Pyruvate kinase(5) | H+ + IDP + Phosphoenolpyruvate => ITP + Pyruvate | cytosol | 2.7.1.40 | k141_58_187 | -
RNTR3_2 | CTP + Reduced FMN => DCTP + FMN C17H19N4O9P + H2O | cytosol | - | k141_47_31 | -

Subsystem: Pyrimidine metabolism